A KEGG organism pathway
Organism: Enterobacter roggenkampii DSM 16690 (Prokaryotes > Bacteria > Enterobacteria > Enterobacter)
The steps and any description are KEGG's general ones. This genome's genes are matched to them by orthology.

Reaction sequence 1
1. D-Fructose 6-phosphate => D-Glucosamine 6-phosphate. L-Glutamine + D-Fructose 6-phosphate <=> L-Glutamate + D-Glucosamine 6-phosphate (R00768, EC 2.6.1.16). Catalysed by glutamine---fructose-6-phosphate transaminase (isomerizing): BFV67_22130.
2. D-Glucosamine 6-phosphate => alpha-D-Glucosamine 1-phosphate. alpha-D-Glucosamine 1-phosphate <=> D-Glucosamine 6-phosphate (R02060, EC 5.4.2.10). Catalysed by phosphoglucosamine mutase: BFV67_19430.
3. alpha-D-Glucosamine 1-phosphate => N-Acetyl-alpha-D-glucosamine 1-phosphate. Acetyl-CoA + alpha-D-Glucosamine 1-phosphate <=> CoA + N-Acetyl-alpha-D-glucosamine 1-phosphate (R05332, EC 2.3.1.157). Catalysed by bifunctional UDP-N-acetylglucosamine pyrophosphorylase / glucosamine-1-phosphate N-acetyltransferase: BFV67_22125.
4. N-Acetyl-alpha-D-glucosamine 1-phosphate => UDP-N-acetyl-alpha-D-glucosamine. UTP + N-Acetyl-alpha-D-glucosamine 1-phosphate <=> Diphosphate + UDP-N-acetyl-alpha-D-glucosamine (R00416, EC 2.7.7.23). Catalysed by bifunctional UDP-N-acetylglucosamine pyrophosphorylase / glucosamine-1-phosphate N-acetyltransferase: BFV67_22125.
5. UDP-N-acetyl-alpha-D-glucosamine => UDP-N-acetyl-3-(1-carboxyvinyl)-D-glucosamine. Phosphoenolpyruvate + UDP-N-acetyl-alpha-D-glucosamine <=> UDP-N-acetyl-3-(1-carboxyvinyl)-D-glucosamine + Orthophosphate (R00660, EC 2.5.1.7). Catalysed by UDP-N-acetylglucosamine 1-carboxyvinyltransferase: BFV67_19505.
6. UDP-N-acetyl-3-(1-carboxyvinyl)-D-glucosamine => UDP-N-acetylmuramate. UDP-N-acetylmuramate + NAD+ <=> UDP-N-acetyl-3-(1-carboxyvinyl)-D-glucosamine + NADH + H+ (R03191, EC 1.3.1.98). Catalysed by UDP-N-acetylmuramate dehydrogenase: BFV67_21035. Alternatively: UDP-N-acetylmuramate + NADP+ <=> UDP-N-acetyl-3-(1-carboxyvinyl)-D-glucosamine + NADPH + H+ (R03192, EC 1.3.1.98). Catalysed by UDP-N-acetylmuramate dehydrogenase: BFV67_21035.

Reaction sequence 2
1. Sedoheptulose 7-phosphate <=> D-glycero-beta-D-manno-Heptose 7-phosphate (R05645, EC 5.3.1.28). Catalysed by D-sedoheptulose 7-phosphate isomerase: BFV67_04145.
2. D-glycero-beta-D-manno-Heptose 7-phosphate => D-glycero-beta-D-manno-Heptose 1,7-bisphosphate. ATP + D-glycero-beta-D-manno-Heptose 7-phosphate <=> ADP + D-glycero-beta-D-manno-Heptose 1,7-bisphosphate (R05646, EC 2.7.1.167). Catalysed by D-beta-D-heptose 7-phosphate kinase / D-beta-D-heptose 1-phosphate adenosyltransferase: BFV67_18725.
3. D-glycero-beta-D-manno-Heptose 1,7-bisphosphate => D-glycero-beta-D-manno-Heptose 1-phosphate. D-glycero-beta-D-manno-Heptose 1,7-bisphosphate + H2O <=> D-glycero-beta-D-manno-Heptose 1-phosphate + Orthophosphate (R05647, EC 3.1.3.82). Catalysed by D-glycero-D-manno-heptose 1,7-bisphosphate phosphatase: BFV67_04010.
4. D-glycero-beta-D-manno-Heptose 1-phosphate => ADP-D-glycero-beta-D-manno-heptose. ATP + D-glycero-beta-D-manno-Heptose 1-phosphate <=> Diphosphate + ADP-D-glycero-beta-D-manno-heptose (R05644, EC 2.7.7.70). Catalysed by D-beta-D-heptose 7-phosphate kinase / D-beta-D-heptose 1-phosphate adenosyltransferase: BFV67_18725.
5. ADP-D-glycero-beta-D-manno-heptose <=> ADP-L-glycero-beta-D-manno-heptose (R05176, EC 5.1.3.20). Catalysed by ADP-L-glycero-D-manno-heptose 6-epimerase: BFV67_00545.

Reaction sequence 3
1. D-Ribulose 5-phosphate => D-Arabinose 5-phosphate. D-Arabinose 5-phosphate <=> D-Ribulose 5-phosphate (R01530, EC 5.3.1.13). Catalysed by arabinose-5-phosphate isomerase: BFV67_19545.
2. D-Arabinose 5-phosphate => 3-Deoxy-D-manno-octulosonate 8-phosphate. 3-Deoxy-D-manno-octulosonate 8-phosphate + Orthophosphate <=> Phosphoenolpyruvate + D-Arabinose 5-phosphate + H2O (R03254, EC 2.5.1.55). Catalysed by 2-dehydro-3-deoxyphosphooctonate aldolase (KDO 8-P synthase): BFV67_12695.
3. 3-Deoxy-D-manno-octulosonate 8-phosphate => 3-Deoxy-D-manno-octulosonate. 3-Deoxy-D-manno-octulosonate 8-phosphate + H2O <=> 3-Deoxy-D-manno-octulosonate + Orthophosphate (R03350, EC 3.1.3.45). Catalysed by 3-deoxy-D-manno-octulosonate 8-phosphate phosphatase (KDO 8-P phosphatase): BFV67_19550.
4. 3-Deoxy-D-manno-octulosonate => CMP-3-deoxy-D-manno-octulosonate. CTP + 3-Deoxy-D-manno-octulosonate <=> Diphosphate + CMP-3-deoxy-D-manno-octulosonate (R03351, EC 2.7.7.38). Catalysed by 3-deoxy-manno-octulosonate cytidylyltransferase (CMP-KDO synthetase): BFV67_07235.

Reaction sequence 4
1. UDP-glucose => UDP-glucuronate. UDP-glucose + H2O + 2 NAD+ <=> UDP-glucuronate + 2 NADH + 2 H+ (R00286, EC 1.1.1.22). Catalysed by UDPglucose 6-dehydrogenase: BFV67_14110.
2. UDP-glucuronate => UDP-L-Ara4O. UDP-glucuronate + NAD+ <=> UDP-L-Ara4O + CO2 + NADH + H+ (R07658, EC 1.1.1.305). Catalysed by UDP-4-amino-4-deoxy-L-arabinose formyltransferase / UDP-glucuronic acid dehydrogenase (UDP-4-keto-hexauronic acid decarboxylating): BFV67_20790.
3. UDP-L-Ara4O => UDP-L-Ara4N. UDP-L-Ara4O + L-Glutamate <=> UDP-L-Ara4N + 2-Oxoglutarate (R07659, EC 2.6.1.87). Catalysed by UDP-4-amino-4-deoxy-L-arabinose-oxoglutarate aminotransferase: BFV67_20800.
4. UDP-L-Ara4N => UDP-L-Ara4FN. 10-Formyltetrahydrofolate + UDP-L-Ara4N <=> Tetrahydrofolate + UDP-L-Ara4FN (R07660, EC 2.1.2.13). Catalysed by UDP-4-amino-4-deoxy-L-arabinose formyltransferase / UDP-glucuronic acid dehydrogenase (UDP-4-keto-hexauronic acid decarboxylating): BFV67_20790.
5. UDP-L-Ara4FN => Undecaprenyl phosphate alpha-L-Ara4FN. UDP-L-Ara4FN + di-trans,poly-cis-Undecaprenyl phosphate <=> Undecaprenyl phosphate alpha-L-Ara4FN + UDP (R07661, EC 2.4.2.53). Catalysed by undecaprenyl-phosphate 4-deoxy-4-formamido-L-arabinose transferase: BFV67_20795.
6. Undecaprenyl phosphate alpha-L-Ara4FN => Undecaprenyl phosphate alpha-L-Ara4N. Undecaprenyl phosphate alpha-L-Ara4FN + H2O <=> Undecaprenyl phosphate alpha-L-Ara4N + Formate (R07662, EC 3.5.1.-). Catalysed by undecaprenyl phosphate-alpha-L-ara4FN deformylase: BFV67_20785.

Reaction sequence 5
1. D-Glucose 1-phosphate => dTDP-glucose. dTTP + D-Glucose 1-phosphate <=> Diphosphate + dTDP-glucose (R02328, EC 2.7.7.24). Catalysed by glucose-1-phosphate thymidylyltransferase: BFV67_14165.
2. dTDP-glucose => dTDP-4-oxo-6-deoxy-D-glucose. dTDP-glucose <=> dTDP-4-oxo-6-deoxy-D-glucose + H2O (R06513, EC 4.2.1.46). Catalysed by dTDP-glucose 4,6-dehydratase: BFV67_14170.
3. dTDP-4-oxo-6-deoxy-D-glucose <=> dTDP-4-dehydro-beta-L-rhamnose (R06514, EC 5.1.3.13). Catalysed by dTDP-4-dehydrorhamnose 3,5-epimerase: BFV67_14155.
4. dTDP-4-dehydro-beta-L-rhamnose => dTDP-L-rhamnose. dTDP-L-rhamnose + NADP+ <=> dTDP-4-dehydro-beta-L-rhamnose + NADPH + H+ (R02777, EC 1.1.1.133). Catalysed by dTDP-4-dehydrorhamnose reductase: BFV67_14160.

Reaction sequence 6
1. D-Glucose 1-phosphate => dTDP-glucose. Reaction R02328 (BFV67_14165), as in step 1 of reaction sequence 5.
2. dTDP-glucose => dTDP-4-oxo-6-deoxy-D-glucose. Reaction R06513 (BFV67_14170), as in step 2 of reaction sequence 5.
3. dTDP-4-oxo-6-deoxy-D-glucose => dTDP-4-amino-4,6-dideoxy-D-galactose. dTDP-4-amino-4,6-dideoxy-D-galactose + 2-Oxoglutarate <=> dTDP-4-oxo-6-deoxy-D-glucose + L-Glutamate (R04438, EC 2.6.1.59). Catalysed by dTDP-4-amino-4,6-dideoxygalactose transaminase: BFV67_21335.
4. dTDP-4-amino-4,6-dideoxy-D-galactose => dTDP-4-acetamido-4,6-dideoxy-alpha-D-galactose. Acetyl-CoA + dTDP-4-amino-4,6-dideoxy-D-galactose <=> CoA + dTDP-4-acetamido-4,6-dideoxy-alpha-D-galactose (R10142, EC 2.3.1.210). Catalysed by dTDP-4-amino-4,6-dideoxy-D-galactose acyltransferase: BFV67_21340.

Reaction sequence 7
1. alpha-D-Glucose => alpha-D-Glucose 6-phosphate. ATP + alpha-D-Glucose <=> ADP + alpha-D-Glucose 6-phosphate (R01786, EC 2.7.1.2). Catalysed by glucokinase: BFV67_15805.
2. alpha-D-Glucose 6-phosphate => D-Glucose 1-phosphate. D-Glucose 1-phosphate <=> alpha-D-Glucose 6-phosphate (R00959, EC 5.4.2.2). Catalysed by phosphoglucomutase: BFV67_05935.
3. D-Glucose 1-phosphate => UDP-glucose. UTP + D-Glucose 1-phosphate <=> Diphosphate + UDP-glucose (R00289, EC 2.7.7.9). Catalysed by UTP--glucose-1-phosphate uridylyltransferase: BFV67_12545, BFV67_14175.

Reaction sequence 8
1. D-Fructose 6-phosphate <=> D-Mannose 6-phosphate. D-Mannose 6-phosphate <=> D-Fructose 6-phosphate (R00772, EC 5.3.1.8). Catalysed by mannose-6-phosphate isomerase: BFV67_09245.
2. D-Mannose 6-phosphate <=> D-Mannose 1-phosphate (R01818, EC 5.4.2.8). Catalysed by phosphomannomutase: BFV67_14205.
3. D-Mannose 1-phosphate => GDP-mannose. GTP + D-Mannose 1-phosphate <=> Diphosphate + GDP-mannose (R00885, EC 2.7.7.13). Catalysed by mannose-1-phosphate guanylyltransferase: BFV67_14210.

Reaction sequence 9
1. alpha-D-Galactose => alpha-D-Galactose 1-phosphate. ATP + alpha-D-Galactose <=> ADP + alpha-D-Galactose 1-phosphate (R01092, EC 2.7.1.6). Catalysed by galactokinase: BFV67_06190.
2. alpha-D-Galactose 1-phosphate => UDP-alpha-D-galactose. UDP-glucose + alpha-D-Galactose 1-phosphate <=> D-Glucose 1-phosphate + UDP-alpha-D-galactose (R00955, EC 2.7.7.12). Catalysed by UDPglucose--hexose-1-phosphate uridylyltransferase: BFV67_06195.

Reaction sequence 10
1. GDP-mannose => GDP-4-dehydro-6-deoxy-D-mannose. GDP-mannose <=> GDP-4-dehydro-6-deoxy-D-mannose + H2O (R00888, EC 4.2.1.47). Catalysed by GDPmannose 4,6-dehydratase: BFV67_14230.
2. GDP-4-dehydro-6-deoxy-D-mannose => GDP-L-fucose. GDP-L-fucose + NADP+ <=> GDP-4-dehydro-6-deoxy-D-mannose + NADPH + H+ (R05692, EC 1.1.1.271). Catalysed by GDP-L-fucose synthase: BFV67_14225.

Reaction sequence 11
1. UDP-N-acetyl-alpha-D-glucosamine <=> UDP-N-acetyl-D-mannosamine (R00420, EC 5.1.3.14). Catalysed by UDP-N-acetylglucosamine 2-epimerase (non-hydrolysing): BFV67_21350.
2. UDP-N-acetyl-D-mannosamine => UDP-N-acetyl-D-mannosaminouronate. UDP-N-acetyl-D-mannosamine + 2 NAD+ + H2O <=> UDP-N-acetyl-D-mannosaminouronate + 2 NADH + 2 H+ (R03317, EC 1.1.1.336). Catalysed by UDP-N-acetyl-D-mannosaminuronic acid dehydrogenase: wecC (BFV67_21345).

Reaction sequence 12 (genes listed for only part of it)
1. Sedoheptulose 7-phosphate <=> D-glycero-alpha-D-manno-Heptose 7-phosphate (R09769, EC 5.3.1.28). Catalysed by D-sedoheptulose 7-phosphate isomerase: BFV67_04145.
2. D-glycero-alpha-D-manno-Heptose 7-phosphate => D-glycero-alpha-D-manno-Heptose 1,7-bisphosphate. Reaction R09770. No gene is listed for this step.
3. D-glycero-alpha-D-manno-Heptose 1,7-bisphosphate => D-glycero-alpha-D-manno-Heptose 1-phosphate. D-glycero-alpha-D-manno-Heptose 1,7-bisphosphate + H2O <=> D-glycero-alpha-D-manno-Heptose 1-phosphate + Orthophosphate (R09771, EC 3.1.3.83). Catalysed by D-glycero-D-manno-heptose 1,7-bisphosphate phosphatase: BFV67_04010.
4. D-glycero-alpha-D-manno-Heptose 1-phosphate => GDP-D-glycero-alpha-D-manno-heptose. Reaction R09772. No gene is listed for this step.

Further reactions
  1,6-Anhydro-N-acetyl-beta-muramate => N-Acetylmuramic acid 6-phosphate. ATP + 1,6-Anhydro-N-acetyl-beta-muramate + H2O <=> ADP + N-Acetylmuramic acid 6-phosphate (R12755, EC 2.7.1.170). Catalysed by anhydro-N-acetylmuramic acid kinase: BFV67_09130.
  UDP-glucuronate <=> UDP-D-galacturonate (R01385, EC 5.1.3.6). Catalysed by UDP-glucuronate 4-epimerase: BFV67_14105.
  UDP-glucose <=> UDP-alpha-D-galactose (R00291, EC 5.1.3.2). Catalysed by UDP-glucose 4-epimerase: BFV67_06200.
  D-Glucose 1-phosphate => ADP-glucose. ATP + D-Glucose 1-phosphate <=> Diphosphate + ADP-glucose (R00948, EC 2.7.7.27). Catalysed by glucose-1-phosphate adenylyltransferase: BFV67_20615.
  alpha-D-Glucose 6-phosphate <=> D-Fructose 6-phosphate (R13199, EC 5.3.1.9). Catalysed by glucose-6-phosphate isomerase: BFV67_01210.
  D-Fructose => D-Fructose 6-phosphate. ATP + D-Fructose <=> ADP + D-Fructose 6-phosphate (R00760, EC 2.7.1.4). Catalysed by fructokinase: BFV67_04475, BFV67_11050.

Name of this pathway: Biosynthesis of nucleotide sugars - Enterobacter roggenkampii DSM 16690
KEGG pathway ern01250
Class: Pathway map

Modules complete in this genome
  CMP-KDO biosynthesis, ribulose-5P => CMP-KDO (M00063)
  ADP-LDmanHep biosynthesis, sedoheptulose-7P => ADP-LDmanHep (M00064)
  UDP-Glc biosynthesis, Glc => UDP-Glc (M00549)
  Und-P-alpha-L-Ara4N biosynthesis, UDP-Glc => UDP-L-Ara4FN => Und-P-alpha-L-Ara4N (M00761)
  UDP-Gal biosynthesis, Gal => UDP-Gal (M00554)
  dTDP-L-Rha biosynthesis, Glc-1P => dTDP-L-Rha (M00793)
  UDP-GlcNAc biosynthesis, prokaryotes, Fru-6P => UDP-GlcNAc (M00909)
  UDP-MurNAc biosynthesis, Fru-6P => UDP-MurNAc (M00995)
  GDP-L-Fuc biosynthesis, GDP-Man => GDP-L-Fuc (M01016)
  UDP-GlcA/GalA biosynthesis, UDP-Glc => UDP-GlcA => UDP-GalA (M00999)
  UDP-ManNAcA biosynthesis, UDP-GlcNAc => UDP-ManNAcA (M01014)
  dTDP-D-Fuc4NAc biosynthesis, Glc-1P => dTDP-D-Fuc4NAc (M01025)
  GDP-Man biosynthesis, Fru-6P => GDP-Man (M01000)
